# Microbial metabolism in diverse environments - Mycoplasmoides gallisepticum S6
KEGG pathway mgz01120
Organism: Mycoplasmoides gallisepticum S6 (Prokaryotes > Bacteria > Mycoplasmatota > Mycoplasmoides)
Projected from a reference pathway through KEGG orthologs, so not all of it need apply to this organism.
Class: Pathway map

## Phosphate acetyltransferase-acetate kinase pathway, acetyl-CoA => acetate (module M00579, complete in this genome)
1. Acetyl-CoA <=> Acetyl phosphate. Acetyl-CoA + Orthophosphate <=> CoA + Acetyl phosphate (R00230, EC 2.3.1.8). Catalysed by phosphate acetyltransferase: eutD (GCW_03495).
2. Acetyl phosphate <=> Acetate. ATP + Acetate <=> ADP + Acetyl phosphate (R00315, EC 2.7.2.1). Catalysed by acetate kinase: ackA (GCW_02760).

## Reductive pentose phosphate cycle (Calvin cycle) (module M00165, partly present)
1. CO2 + D-Ribulose 1,5-bisphosphate <=> 3-Phospho-D-glycerate. Reaction R00024. No gene is listed for this step.
2. 3-Phospho-D-glycerate <=> 3-Phospho-D-glyceroyl phosphate. ATP + 3-Phospho-D-glycerate <=> ADP + 3-Phospho-D-glyceroyl phosphate (R01512, EC 2.7.2.3). Catalysed by phosphoglycerate kinase: pgk (GCW_01785).
3. 3-Phospho-D-glyceroyl phosphate <=> D-Glyceraldehyde 3-phosphate. D-Glyceraldehyde 3-phosphate + Orthophosphate + NAD+ <=> 3-Phospho-D-glyceroyl phosphate + NADH + H+ (R01061, EC 1.2.1.12). Catalysed by glyceraldehyde 3-phosphate dehydrogenase (phosphorylating): gapd (GCW_01780), GCW_93187.
4. D-Glyceraldehyde 3-phosphate <=> Glycerone phosphate (R01015, EC 5.3.1.1). Catalysed by triosephosphate isomerase (TIM): tpiA (GCW_03290).
5. D-Glyceraldehyde 3-phosphate + Glycerone phosphate <=> D-Fructose 1,6-bisphosphate. D-Fructose 1,6-bisphosphate <=> Glycerone phosphate + D-Glyceraldehyde 3-phosphate (R01068, EC 4.1.2.13). Catalysed by fructose-bisphosphate aldolase, class II: fba (GCW_03700).
6. D-Fructose 1,6-bisphosphate <=> D-Fructose 6-phosphate. Reaction R00762. No gene is listed for this step.
7. D-Fructose 6-phosphate + D-Glyceraldehyde 3-phosphate <=> D-Erythrose 4-phosphate + D-Xylulose 5-phosphate (R01067, EC 2.2.1.1). Catalysed by transketolase: tktA_1 (GCW_00160), tktA_2 (GCW_03235).
8. D-Erythrose 4-phosphate + Glycerone phosphate <=> Sedoheptulose 1,7-bisphosphate. Sedoheptulose 1,7-bisphosphate <=> Glycerone phosphate + D-Erythrose 4-phosphate (R01829, EC 4.1.2.13). Catalysed by fructose-bisphosphate aldolase, class II: fba.
9. From the product of step 7: D-Erythrose 4-phosphate + D-Fructose 6-phosphate <=> Sedoheptulose 7-phosphate + D-Glyceraldehyde 3-phosphate. Reaction R08575. No gene is listed for this step.
10. From the product of step 8: Sedoheptulose 1,7-bisphosphate <=> Sedoheptulose 7-phosphate. Reaction R01845. No gene is listed for this step.
11. Sedoheptulose 7-phosphate + D-Glyceraldehyde 3-phosphate <=> D-Ribose 5-phosphate + D-Xylulose 5-phosphate (R01641, EC 2.2.1.1). Catalysed by transketolase: tktA_1, tktA_2.
12. D-Ribose 5-phosphate <=> D-Ribulose 5-phosphate (R01056, EC 5.3.1.6). Catalysed by ribose 5-phosphate isomerase B: rpiB (GCW_00795).
13. From the product of step 11: D-Xylulose 5-phosphate <=> D-Ribulose 5-phosphate. D-Ribulose 5-phosphate <=> D-Xylulose 5-phosphate (R01529, EC 5.1.3.1). Catalysed by ribulose-phosphate 3-epimerase: rpe (GCW_03570).
14. D-Ribulose 5-phosphate <=> D-Ribulose 1,5-bisphosphate. Reaction R01523. No gene is listed for this step.

## Pentose phosphate pathway (Pentose phosphate cycle) (module M00004, partly present)
1. beta-D-Glucose 6-phosphate <=> D-Glucono-1,5-lactone 6-phosphate. Reaction R02736 or R10907. No gene is listed for this step.
2. D-Glucono-1,5-lactone 6-phosphate <=> 6-Phospho-D-gluconate. Reaction R02035. No gene is listed for this step.
3. 6-Phospho-D-gluconate <=> D-Ribulose 5-phosphate. Reaction R01528 or R10221. No gene is listed for this step.
4. D-Ribulose 5-phosphate <=> D-Xylulose 5-phosphate. Reaction R01529 (rpe), as in step 13 of module M00165.
5. From the product of step 3: D-Ribulose 5-phosphate <=> D-Ribose 5-phosphate. Reaction R01056 (rpiB), as in step 12 of module M00165.
6. D-Ribose 5-phosphate + D-Xylulose 5-phosphate <=> Sedoheptulose 7-phosphate + D-Glyceraldehyde 3-phosphate. Reaction R01641 (tktA_1, tktA_2), as in step 11 of module M00165.
7. Sedoheptulose 7-phosphate + D-Glyceraldehyde 3-phosphate <=> D-Erythrose 4-phosphate + D-Fructose 6-phosphate. Reaction R08575. No gene is listed for this step.
8. D-Erythrose 4-phosphate + D-Xylulose 5-phosphate <=> D-Fructose 6-phosphate + D-Glyceraldehyde 3-phosphate. Reaction R01067 (tktA_1, tktA_2), as in step 7 of module M00165.
9. D-Fructose 6-phosphate <=> alpha-D-Glucose 6-phosphate. alpha-D-Glucose 6-phosphate <=> D-Fructose 6-phosphate (R13199, EC 5.3.1.9). Catalysed by glucose-6-phosphate isomerase: pgi (GCW_03575).
10. alpha-D-Glucose 6-phosphate <=> beta-D-Glucose 6-phosphate (R02739, EC 5.3.1.9). Catalysed by glucose-6-phosphate isomerase: pgi.

## Further reactions
- Glycine <=> L-Serine. 5,10-Methylenetetrahydrofolate + Glycine + H2O <=> Tetrahydrofolate + L-Serine (R00945, EC 2.1.2.1). Catalysed by glycine hydroxymethyltransferase: glyA (GCW_01650).
- 2-Phospho-D-glycerate <=> Phosphoenolpyruvate. 2-Phospho-D-glycerate <=> Phosphoenolpyruvate + H2O (R00658, EC 4.2.1.11). Catalysed by enolase 1/2/3: eno (GCW_02860).
- 10-Formyltetrahydrofolate <=> 5,10-Methenyltetrahydrofolate. 5,10-Methenyltetrahydrofolate + H2O <=> 10-Formyltetrahydrofolate + H+ (R01655, EC 3.5.4.9). Catalysed by methylenetetrahydrofolate dehydrogenase (NADP+) / methenyltetrahydrofolate cyclohydrolase: folD (GCW_04015).
- 5,10-Methenyltetrahydrofolate <=> 5,10-Methylenetetrahydrofolate. 5,10-Methylenetetrahydrofolate + NADP+ <=> 5,10-Methenyltetrahydrofolate + NADPH (R01220, EC 1.5.1.5). Catalysed by methylenetetrahydrofolate dehydrogenase (NADP+) / methenyltetrahydrofolate cyclohydrolase: folD.
- D-Fructose 6-phosphate <=> D-Fructose 1,6-bisphosphate. ATP + D-Fructose 6-phosphate <=> ADP + D-Fructose 1,6-bisphosphate (R00756, EC 2.7.1.11). Catalysed by 6-phosphofructokinase 1: pfkA (GCW_02725).
- Acetaldehyde <=> Acetate. Acetaldehyde + NAD+ + H2O <=> Acetate + NADH + H+ (R00710, EC 1.2.1.3). Catalysed by aldehyde dehydrogenase (NAD+): GCW_04000.
- Pyruvate <=> Phosphoenolpyruvate. ATP + Pyruvate <=> ADP + Phosphoenolpyruvate (R00200, EC 2.7.1.40). Catalysed by pyruvate kinase: pykF (GCW_02720).
- Pyruvate <=> Acetyl-CoA. Pyruvate + CoA + NAD+ <=> Acetyl-CoA + CO2 + NADH + H+ (R00209, EC 1.2.1.104). Catalysed by pyruvate dehydrogenase E1 component subunit alpha: acoA (GCW_02750); pyruvate dehydrogenase E1 component subunit beta: acoB (GCW_02745); dihydrolipoyl dehydrogenase: lpd (GCW_02735); pyruvate dehydrogenase E2 component (dihydrolipoyllysine-residue acetyltransferase): aceF (GCW_02740).
- 2-Oxoglutarate <=> Succinyl-CoA. 2-Oxoglutarate + CoA + NAD+ <=> Succinyl-CoA + CO2 + NADH + H+ (R08549, EC 1.2.1.105). Catalysed by dihydrolipoyl dehydrogenase: lpd.
- L-Glutamate <=> L-Glutamyl-tRNA(Glu). tRNA(Glu) + L-Glutamate + ATP <=> L-Glutamyl-tRNA(Glu) + Diphosphate + AMP (R05578, EC 6.1.1.17, 6.1.1.24). Catalysed by glutamyl-tRNA synthetase: gltX (GCW_04010).
- D-Glyceraldehyde 3-phosphate <=> 3-Phospho-D-glycerate. D-Glyceraldehyde 3-phosphate + NADP+ + H2O <=> 3-Phospho-D-glycerate + NADPH + H+ (R01058, EC 1.2.1.9). Catalysed by glyceraldehyde-3-phosphate dehydrogenase (NADP+): putA (GCW_00770).
- D-Ribose 5-phosphate <=> 5-Phospho-alpha-D-ribose 1-diphosphate. ATP + D-Ribose 5-phosphate <=> AMP + 5-Phospho-alpha-D-ribose 1-diphosphate (R01049, EC 2.7.6.1). Catalysed by ribose-phosphate pyrophosphokinase: prsA (GCW_03255).
- L-Serine <=> 5,10-Methylenetetrahydromethanopterin. L-Serine + 5,6,7,8-Tetrahydromethanopterin <=> 5,10-Methylenetetrahydromethanopterin + Glycine + H2O (R09099, EC 2.1.2.1). Catalysed by glycine hydroxymethyltransferase: glyA.
- 2-Phospho-D-glycerate <=> 3-Phospho-D-glycerate (R01518, EC 5.4.2.12). Catalysed by 2,3-bisphosphoglycerate-independent phosphoglycerate mutase: gpmI (GCW_03285).
- alpha-D-Glucose 6-phosphate <=> beta-D-Fructose 6-phosphate (R02740, EC 5.3.1.9). Catalysed by glucose-6-phosphate isomerase: pgi.
- 3'-Phosphoadenylyl sulfate <=> Adenylyl sulfate. 3'-Phosphoadenylyl sulfate + H2O <=> Adenylyl sulfate + Orthophosphate (R00508, EC 3.1.3.7). Catalysed by bifunctional oligoribonuclease and PAP phosphatase NrnA: GCW_00200, GCW_02820.
- D-Fructose 1-phosphate <=> Glycerone phosphate. D-Fructose 1-phosphate <=> Glycerone phosphate + D-Glyceraldehyde (R02568, EC 4.1.2.13). Catalysed by fructose-bisphosphate aldolase, class II: fba.
- (S)-Lactate <=> Pyruvate. (S)-Lactate + NAD+ <=> Pyruvate + NADH + H+ (R00703, EC 1.1.1.27). Catalysed by L-lactate dehydrogenase: ldh (GCW_00390).
- D-Fructose <=> D-Fructose 1-phosphate. Protein N(pi)-phospho-L-histidine + D-Fructose <=> Protein histidine + D-Fructose 1-phosphate (R03232, EC 2.7.1.202). Catalysed by fructose PTS system EIIBC or EIIC component: fruA (GCW_03735).
- D-Allose 6-phosphate <=> D-Allulose 6-phosphate (R09030, EC 5.3.1.6). Catalysed by ribose 5-phosphate isomerase B: rpiB.
- Chloroacetaldehyde <=> Chloroacetic acid. Chloroacetaldehyde + NAD+ + H2O <=> Chloroacetic acid + NADH + H+ (R05286, EC 1.2.1.3). Catalysed by aldehyde dehydrogenase (NAD+): GCW_04000.
- trans-3-Chloroallyl aldehyde <=> trans-3-Chloroacrylic acid. trans-3-Chloroallyl aldehyde + H2O <=> trans-3-Chloroacrylic acid + 2 H+ (R05237, EC 1.2.1.3). Catalysed by aldehyde dehydrogenase (NAD+): GCW_04000.
- cis-3-Chloroallyl aldehyde <=> cis-3-Chloroacrylic acid. cis-3-Chloroallyl aldehyde + H2O <=> cis-3-Chloroacrylic acid + 2 H+ (R05238, EC 1.2.1.3). Catalysed by aldehyde dehydrogenase (NAD+): GCW_04000.

## Modules complete in this genome
- Phosphate acetyltransferase-acetate kinase pathway, acetyl-CoA => acetate (M00579)
